Alanine and aspartate metabolism in Bacillus cereus BAG1X2 2
Subsystem of AGORA2 Bacillus cereus BAG1X2 2, a genome-scale metabolic model of Bacillus cereus BAG1X2 2, version 2.01. It holds 16 reactions and 39 genes.

- L-alanine + glyoxylate -> Glycine + Pyruvate in the cytosol. Alanine glyoxylate aminotransferase (irreversible) (EC 2.6.1.44), encoded by unknown gene and WP_016081640.1. MetaNetX MNXR574.
- 2-methyl-3-oxopropanoate + L-alanine <-> (S)-3-aminoisobutyric acid + Pyruvate in the cytosol. ala-L[c]:3-oxopropanoate aminotransferase (EC 2.6.1.18), encoded by WP_016081777.1 or WP_016079704.1. MetaNetX MNXR6030.
- L-alanine + H2O + NAD+ -> H+ + NADH + Ammonium + Pyruvate in the cytosol. L-alanine dehydrogenase (EC 1.4.1.1), encoded by 1053174.3.877.peg or 1053174.3.5004.peg or 1053174.3.6095.peg or 1053174.3.6139.peg.
- L-alanine <-> D-alanine in the cytosol. Alanine Racemase (EC 5.1.1.1), encoded by 1053174.3.3576.peg or 1053174.3.5302.peg. Rhea 20252; KEGG R00401; MetaNetX MNXR95693.
- 2 D-alanine + ATP -> ADP + D-Alanyl-D-alanine + H+ + phosphate in the cytosol. D-alanine--D-alanine ligase (EC 6.3.2.4), no gene assigned. MetaNetX MNXR614.
- D-alanine + FAD + H2O -> FADH2 + Ammonium + Pyruvate in the cytosol. D-Amino acid dehydrogenase (EC 1.4.99.1), encoded by ICK_RS14000 or WP_016081365.1. MetaNetX MNXR82105.
- 4-hydroxy-2-oxoglutarate(2-) + D-aspartate <-> erythro-4-hydroxy-L-glutamate(1-) + Oxaloacetate in the cytosol. D-Aspartate:2-oxoglutarate aminotransferase, encoded by WP_016081777.1 or WP_016079704.1.
- 2-Oxoglutarate + L-aspartate <-> L-glutamate + Oxaloacetate in the cytosol. Aspartate Transaminase (EC 2.6.1.1), encoded by 1053174.3.1813.peg or 1053174.3.2523.peg or 1053174.3.2838.peg or 1053174.3.2909.peg or 1053174.3.3032.peg or 1053174.3.3062.peg or 1053174.3.3660.peg or 1053174.3.4062.peg or 1053174.3.5268.peg or 1053174.3.5489.peg or 1053174.3.5827.peg or 1053174.3.6628.peg. Rhea 21827; KEGG R00355; MetaNetX MNXR96079.
- N-acetyl-L-aspartate(2-) + H2O -> Acetate + L-aspartate in the cytosol. N-Acetyl-L-Aspartate Amidohydrolase (EC 3.5.1.15), encoded by ICK_RS16370. MetaNetX MNXR101806.
- L-aspartate + ATP + L-citrulline -> AMP + N(omega)-(L-Arginino)succinate + H+ + Diphosphate in the cytosol. Argininosuccinate Synthase (EC 6.3.4.5), encoded by 1053174.3.870_23.peg. Rhea 10935; KEGG R01954; MetaNetX MNXR95949.
- N(omega)-(L-Arginino)succinate <-> L-arginine + Fumarate in the cytosol. Argininosuccinate Lyase (EC 4.3.2.1), encoded by 1053174.3.2035_26.peg or 1053174.3.5256_25.peg or 1053174.3.871_26.peg. Rhea 24023; KEGG R01086; MetaNetX MNXR95948.
- L-aspartate + ATP + L-glutamine + H2O -> AMP + L-asparagine + L-glutamate + H+ + Diphosphate in the cytosol. Asparagine Synthase (Glutamine-Hydrolysing) (EC 6.3.5.4), encoded by 1053174.3.3373_11.peg or 1053174.3.3902_11.peg or 1053174.3.4454_14.peg or 1053174.3.5530_13.peg. Rhea 12231; KEGG R00578; MetaNetX MNXR96059.
- L-asparagine + H2O -> L-aspartate + Ammonium in the cytosol. L-Asparagine Amidohydrolase / Cyanoamino Acid Metabolism / Nitrogen Metabolism Ec:3.5.1.1 Ec:3.5.1.38, encoded by 1053174.3.4112_15.peg. MetaNetX MNXR81754.
- L-aspartate + ATP + Ammonium -> AMP + L-asparagine + H+ + Diphosphate in the cytosol. asparagine synthetase (EC 6.3.1.1), encoded by 1053174.3.3846.peg. MetaNetX MNXR81756.
- L-aspartate + ATP + Ammonium -> ADP + L-asparagine + H+ + phosphate in the cytosol. L Aspartate ammonia ligase ADP forming, irreversible, encoded by WP_016082225.1.
- L-aspartate -> Fumarate + Ammonium in the cytosol. L-aspartase (EC 4.3.1.1), encoded by ICK_RS18735 or WP_000224200.1 or WP_016083563.1 or ICK_RS24305. Rhea 16604; KEGG R00490; MetaNetX MNXR96099.